sucrose degradation III (sucrose invertase) in an organism or community that the file does not name
Subsystem of GCA_001025215.1 (dienerlab/2026_strain_course), a genome-scale metabolic model of an organism or community that the file does not name. It holds 47 reactions and 8 genes.

reaction | equation | compartment | EC | gene rule | PMID
sucrose glucohydrolase | H2O + Sucrose -> D-Glucose + D-Fructose | cytosol | 3.2.1.26, 3.2.1.48 | AP012330_1_1321 or AP012330_1_1721 or AP012330_1_1769 or AP012330_1_1781 or AP012330_1_1796 or AP012330_1_260 | -
ATP:D-glucose 6-phosphotransferase | D-Glucose + ATP -> H+ + ADP + D-glucose-6-phosphate | cytosol | 2.7.1.1, 2.7.1.2 | AP012330_1_1064 | -
D-glucose-6-phosphate aldose-ketose-isomerase | D-glucose-6-phosphate <-> D-fructose-6-phosphate | cytosol | 5.3.1.9 | AP012330_1_234 | -
beta-D-Glucose 6-phosphate ketol-isomerase | beta-D-Glucose 6-phosphate <-> D-fructose-6-phosphate | cytosol | 5.3.1.9 | AP012330_1_234 | -
alpha-D-Glucose 6-phosphate ketol-isomerase | D-glucose-6-phosphate <-> beta-D-Glucose 6-phosphate | cytosol | 5.3.1.9 | AP012330_1_234 | -
ITP:D-glucose 6-phosphotransferase | D-Glucose + ITP -> H+ + D-glucose-6-phosphate + IDP | cytosol | 2.7.1.1, 2.7.1.2 | AP012330_1_1064 | -
dATP:D-glucose 6-phosphotransferase | D-Glucose + dATP -> H+ + D-glucose-6-phosphate + dADP | cytosol | 2.7.1.1, 2.7.1.2 | AP012330_1_1064 | -
ATP:D-fructose 6-phosphotransferase | ATP + D-Fructose -> H+ + ADP + D-fructose-6-phosphate | cytosol | 2.7.1.1, 2.7.1.2 | AP012330_1_1064 | -
ITP:D-fructose 6-phosphotransferase | D-Fructose + ITP -> H+ + IDP + D-fructose-6-phosphate | cytosol | 2.7.1.1, 2.7.1.2 | AP012330_1_1064 | -
dATP:D-fructose 6-phosphotransferase | D-Fructose + dATP -> H+ + D-fructose-6-phosphate + dADP | cytosol | 2.7.1.1, 2.7.1.2 | AP012330_1_1064 | -
ATP:D-fructose 6-phosphotransferase | ATP + D-Fructose -> H+ + ADP + 6-O-phosphonato-beta-D-fructofuranose | cytosol | 2.7.1.1, 2.7.1.2 | AP012330_1_1064 | -
alpha-D-Glucose 6-phosphate ketol-isomerase | 6-O-phosphonato-alpha-D-glucopyranose <-> 6-O-phosphonato-beta-D-fructofuranose | cytosol | 5.3.1.9 | AP012330_1_234 | -
ITP:D-fructose 6-phosphotransferase | D-Fructose + ITP -> H+ + IDP + 6-O-phosphonato-beta-D-fructofuranose | cytosol | 2.7.1.1, 2.7.1.2 | AP012330_1_1064 | -
dATP:D-fructose 6-phosphotransferase | D-Fructose + dATP -> H+ + dADP + 6-O-phosphonato-beta-D-fructofuranose | cytosol | 2.7.1.1, 2.7.1.2 | AP012330_1_1064 | -
ATP:D-mannose 6-phosphotransferase | ATP + D-Mannose -> H+ + ADP + D-mannose-6-phosphate | cytosol | 2.7.1.1, 2.7.1.2 | AP012330_1_1064 | -
ITP:D-mannose 6-phosphotransferase | ITP + D-Mannose -> H+ + IDP + D-mannose-6-phosphate | cytosol | 2.7.1.1, 2.7.1.2 | AP012330_1_1064 | -
dATP:D-mannose 6-phosphotransferase | dATP + D-Mannose -> H+ + dADP + D-mannose-6-phosphate | cytosol | 2.7.1.1, 2.7.1.2 | AP012330_1_1064 | -
ATP:beta-D-glucose 6-phosphotransferase | beta-D-Glucose + ATP -> H+ + ADP + beta-D-Glucose 6-phosphate | cytosol | 2.7.1.1, 2.7.1.2 | AP012330_1_1064 | -
ATP:D-glucosamine 6-phosphotransferase | ATP + GLUM -> H+ + ADP + D-Glucosamine phosphate | cytosol | 2.7.1.1, 2.7.1.2 | AP012330_1_1064 | -
ITP:D-glucosamine 6-phosphotransferase | ITP + GLUM -> H+ + IDP + D-Glucosamine phosphate | cytosol | 2.7.1.1, 2.7.1.2 | AP012330_1_1064 | -
dATP:D-glucosamine 6-phosphotransferase | dATP + GLUM -> H+ + D-Glucosamine phosphate + dADP | cytosol | 2.7.1.1, 2.7.1.2 | AP012330_1_1064 | -
Raffinose fructohydrolase | H2O + Melitose -> D-Fructose + Melibiose | cytosol | 3.2.1.26, 3.2.1.48 | AP012330_1_1321 or AP012330_1_260 | -
ATP:D-hexose 6-phosphotransferase | ATP + D-Hexose -> ADP + D-Hexose 6-phosphate | cytosol | 2.7.1.1, 2.7.1.2 | AP012330_1_1064 | -
ITP:D-hexose 6-phosphotransferase | ITP + D-Hexose -> IDP + D-Hexose 6-phosphate | cytosol | 2.7.1.1, 2.7.1.2 | AP012330_1_1064 | -
dATP:D-hexose 6-phosphotransferase | dATP + D-Hexose -> dADP + D-Hexose 6-phosphate | cytosol | 2.7.1.1, 2.7.1.2 | AP012330_1_1064 | -
ATP:D-hexose 6-phosphotransferase | ATP + Sorbitol -> H+ + ADP + Sorbitol 6-phosphate | cytosol | 2.7.1.1, 2.7.1.2 | AP012330_1_1064 | -
ITP:D-hexose 6-phosphotransferase | ITP + Sorbitol -> H+ + IDP + Sorbitol 6-phosphate | cytosol | 2.7.1.1, 2.7.1.2 | AP012330_1_1064 | -
dATP:D-hexose 6-phosphotransferase | Sorbitol + dATP -> H+ + dADP + Sorbitol 6-phosphate | cytosol | 2.7.1.1, 2.7.1.2 | AP012330_1_1064 | -
Stachyose fructohydrolase | H2O + Stachyose -> D-Fructose + Manninotriose | cytosol | 3.2.1.26, 3.2.1.48 | AP012330_1_1321 or AP012330_1_260 | -
Sucrose 6-phosphate fructohydrolase | H2O + 6-Phosphosucrose -> D-glucose-6-phosphate + D-Fructose | cytosol | 3.2.1.26, 3.2.1.48 | AP012330_1_1321 or AP012330_1_260 | -
ITP:D-glucose 6-phosphotransferase | beta-D-Glucose + ITP -> H+ + IDP + beta-D-Glucose 6-phosphate | cytosol | 2.7.1.1, 2.7.1.2 | AP012330_1_1064 | -
sucrose alpha-glucohydrolase | H2O + Sucrose -> ALPHA-D-GLUCOSE + FRUCTOSE | cytosol | 3.2.1.26, 3.2.1.48 | AP012330_1_1321 or AP012330_1_260 | -
ITP:D-glucose 6-phosphotransferase | ITP + ALPHA-D-GLUCOSE -> H+ + IDP + 6-O-phosphonato-alpha-D-glucopyranose | cytosol | 2.7.1.1, 2.7.1.2 | AP012330_1_1064 | -
dATP:D-glucose 6-phosphotransferase | dATP + ALPHA-D-GLUCOSE -> H+ + dADP + 6-O-phosphonato-alpha-D-glucopyranose | cytosol | 2.7.1.1, 2.7.1.2 | AP012330_1_1064 | -
ATP:alpha-D-glucose 6-phosphotransferase | ATP + ALPHA-D-GLUCOSE -> H+ + ADP + 6-O-phosphonato-alpha-D-glucopyranose | cytosol | 2.7.1.1, 2.7.1.2 | AP012330_1_1064 | -
ATP:D-fructose 6-phosphotransferase | ATP + FRUCTOSE -> H+ + ADP + 6-O-phosphonato-beta-D-fructofuranose | cytosol | 2.7.1.1, 2.7.1.2 | AP012330_1_1064 | -
dATP:D-glucose 6-phosphotransferase | beta-D-Glucose + dATP -> H+ + dADP + beta-D-Glucose 6-phosphate | cytosol | 2.7.1.1, 2.7.1.2 | AP012330_1_1064 | -
ATP:D-mannose 6-phosphotransferase | ATP + ALPHA-D-MANNOSE -> H+ + ADP + D-mannose-6-phosphate | cytosol | 2.7.1.1, 2.7.1.2 | AP012330_1_1064 | -
ATP:D-mannose 6-phosphotransferase | ATP + beta-D-Mannose -> H+ + ADP + D-mannose-6-phosphate | cytosol | 2.7.1.1, 2.7.1.2 | AP012330_1_1064 | -
ITP:D-mannose 6-phosphotransferase | ITP + ALPHA-D-MANNOSE -> H+ + IDP + D-mannose-6-phosphate | cytosol | 2.7.1.1, 2.7.1.2 | AP012330_1_1064 | -
ITP:D-mannose 6-phosphotransferase | ITP + beta-D-Mannose -> H+ + IDP + D-mannose-6-phosphate | cytosol | 2.7.1.1, 2.7.1.2 | AP012330_1_1064 | -
dATP:D-mannose 6-phosphotransferase | dATP + ALPHA-D-MANNOSE -> H+ + dADP + D-mannose-6-phosphate | cytosol | 2.7.1.1, 2.7.1.2 | AP012330_1_1064 | -
dATP:D-mannose 6-phosphotransferase | dATP + beta-D-Mannose -> H+ + dADP + D-mannose-6-phosphate | cytosol | 2.7.1.1, 2.7.1.2 | AP012330_1_1064 | -
ATP:D-glucosamine 6-phosphotransferase | ATP + beta-D-Glucosamine -> H+ + ADP + D-Glucosamine phosphate | cytosol | 2.7.1.1, 2.7.1.2 | AP012330_1_1064 | -
ITP:D-glucosamine 6-phosphotransferase | ITP + beta-D-Glucosamine -> H+ + IDP + D-Glucosamine phosphate | cytosol | 2.7.1.1, 2.7.1.2 | AP012330_1_1064 | -
dATP:D-glucosamine 6-phosphotransferase | dATP + beta-D-Glucosamine -> H+ + D-Glucosamine phosphate + dADP | cytosol | 2.7.1.1, 2.7.1.2 | AP012330_1_1064 | -
R06102 | H2O + 6-Phosphosucrose -> 6-O-phosphonato-alpha-D-glucopyranose + FRUCTOSE | cytosol | 3.2.1.26, 3.2.1.48 | AP012330_1_1321 or AP012330_1_260 | -

Genes: AP012330_1_1064, AP012330_1_234, AP012330_1_1321, AP012330_1_1721, AP012330_1_1769, AP012330_1_1781, AP012330_1_1796, AP012330_1_260